Organism: Bos taurus
Category: Metabolic

## Summary
A triglyceride (TG, triacylglycerol, TAG, or triacylglyceride) is an ester derived from glycerol and three fatty acids. Triglycerides are the main constituents of body fat in humans and other animals, as well as vegetable fat. They are also present in the blood to enable the bidirectional transference of adipose fat and blood glucose from the liver, and are a major component of human skin oils (Wikipedia). De novo biosynthesis of triglycerides is also known as the phosphatidic acid pathway, and it is mainly associated with the liver and adipose tissue. All membrane-localized enzymes are coloured dark green in the image. First, dihydroxyacetone phosphate (or glycerone phosphate) from glycolysis is used by the cytosolic enzyme glycerol-3-phosphate dehydrogenase [NAD(+)] to synthesize sn-glycerol 3-phosphate. Second, the mitochondrial outer membrane enzyme glycerol-3-phosphate acyltransferase esterifies an acyl-group to the sn-1 position of sn-glycerol 3-phosphate to form 1-acyl-sn-glycerol 3-phosphate (lysophosphatidic acid or LPA). The next three steps are localized to the endoplasmic reticulum membrane. The enzyme 1-acyl-sn-glycerol-3-phosphate acyltransferase converts LPA into phosphatidic acid (1,2-diacyl-sn-glycerol 3-phosphate) by esterifying an acyl-group to the sn-2 position of the glycerol backbone. Next, magnesium-dependent phosphatidate phosphatase catalyzes the conversion of phosphatidic acid into diacylglycerol. Last, the enzyme diacylglycerol O-acyltransferase synthesizes triacylglycerol from diacylglycerol and a fatty acyl-CoA.

## Steps
1. NADH + Dihydroxyacetone phosphate + Hydrogen Ion => NAD + Glycerol 3-phosphate; catalysed by Glycerol-3-phosphate dehydrogenase [NAD(+)], cytoplasmic (GPD1)
2. Anteisopentacosanoyl-CoA + Glycerol 3-phosphate => Coenzyme A + LPA(a-25:0/0:0); catalysed by Dihydroxyacetone phosphate acyltransferase (GNPAT)
3. Transport: LPA(a-25:0/0:0) [Mitochondrial Outer Membrane] => LPA(a-25:0/0:0) [Endoplasmic Reticulum Membrane]
4. LPA(a-25:0/0:0) + Isoeicosanoyl-CoA => Coenzyme A + PA(a-25:0/i-20:0); catalysed by 1-acyl-sn-glycerol-3-phosphate acyltransferase alpha (AGPAT1)
5. PA(a-25:0/i-20:0) + Water => DG(a-25:0/i-20:0/0:0) + Phosphate; catalysed by Lipin 1 (LPIN1)
6. DG(a-25:0/i-20:0/0:0) + Isoheneicosanoyl-CoA => Coenzyme A + TG(a-25:0/i-20:0/i-21:0); catalysed by Diacylglycerol O-acyltransferase 1 (DGAT1)

## Linked pathways
Glycolysis via Dihydroxyacetone phosphate

## Proteins
Glycerol-3-phosphate dehydrogenase [NAD(+)], cytoplasmic (GPD1, Q5EA88); Dihydroxyacetone phosphate acyltransferase (GNPAT, A4IF87); Lipin 1 (LPIN1, E1BPE8); Diacylglycerol O-acyltransferase 1 (DGAT1, Q8MK44); 1-acyl-sn-glycerol-3-phosphate acyltransferase alpha (AGPAT1, Q95JH2)

## Metabolites
Anteisopentacosanoyl-CoA; Coenzyme A; DG(a-25:0/i-20:0/0:0); Dihydroxyacetone phosphate; Glycerol 3-phosphate; Hydrogen Ion; Isoeicosanoyl-CoA; Isoheneicosanoyl-CoA; LPA(a-25:0/0:0); NAD; NADH; PA(a-25:0/i-20:0); Phosphate; TG(a-25:0/i-20:0/i-21:0); Water

Pathway: De Novo Triacylglycerol Biosynthesis TG(a-25:0/i-20:0/i-21:0) (SMP0110935, PW111978)